# Steroid degradation - Brevundimonas sp. MF30-B
KEGG pathway brf00984
Organism: Brevundimonas sp. MF30-B (Prokaryotes > Bacteria > Alphaproteobacteria > Brevundimonas)
The steps and any description are KEGG's general ones. This genome's genes are matched to them by orthology.
Only part of this genome's gene assignments is listed here.
Class: Metabolism > Xenobiotics biodegradation and metabolism

## Reactions
* (25R)-3-Oxocholest-4-en-26-oyl-CoA <=> (25S)-3-Oxocholest-4-en-26-oyl-CoA (R13462, EC 5.1.99.4). Catalysed by alpha-methylacyl-CoA racemase: E4M01_07320.
